Pathway: Aminoacyl-tRNA biosynthesis - Amycolatopsis sp. FBCC-B4732
KEGG pathway aprt00970
Organism: Amycolatopsis sp. FBCC-B4732 (Prokaryotes > Bacteria > Actinomycetota > Amycolatopsis)
Projected from a reference pathway through KEGG orthologs, so not all of it need apply to this organism.
Only part of this genome's gene assignments is listed here.
Class: Genetic Information Processing > Translation

[Reactions]
L-Tyrosine => L-Tyrosyl-tRNA(Tyr). ATP + L-Tyrosine + tRNA(Tyr) <=> AMP + Diphosphate + L-Tyrosyl-tRNA(Tyr) (R02918, EC 6.1.1.1). Catalysed by tyrosyl-tRNA synthetase: tyrS (MUY14_05715).
L-Alanine => L-Alanyl-tRNA. ATP + L-Alanine + tRNA(Ala) <=> AMP + Diphosphate + L-Alanyl-tRNA (R03038, EC 6.1.1.7). Catalysed by alanyl-tRNA synthetase: alaS (MUY14_22820).
L-Arginine => L-Arginyl-tRNA(Arg). ATP + L-Arginine + tRNA(Arg) <=> AMP + Diphosphate + L-Arginyl-tRNA(Arg) (R03646, EC 6.1.1.19). Catalysed by arginyl-tRNA synthetase: argS (MUY14_03460), argS (MUY14_45195).
L-Asparaginyl-tRNA(Asn) => L-Aspartyl-tRNA(Asn). L-Asparaginyl-tRNA(Asn) + L-Glutamate + Orthophosphate + ADP <=> L-Aspartyl-tRNA(Asn) + L-Glutamine + ATP + H2O (R04212, EC 6.3.5.6). Catalysed by aspartyl-tRNA(Asn)/glutamyl-tRNA(Gln) amidotransferase subunit B: gatB (MUY14_28100); aspartyl-tRNA(Asn)/glutamyl-tRNA(Gln) amidotransferase subunit C: gatC (MUY14_28110).
L-Cysteine => L-Cysteinyl-tRNA(Cys). ATP + L-Cysteine + tRNA(Cys) <=> AMP + Diphosphate + L-Cysteinyl-tRNA(Cys) (R03650, EC 6.1.1.16). Catalysed by cysteinyl-tRNA synthetase: cysS (MUY14_40250).
Glutaminyl-tRNA => L-Glutamyl-tRNA(Gln). Glutaminyl-tRNA + L-Glutamate + Orthophosphate + ADP <=> L-Glutamyl-tRNA(Gln) + L-Glutamine + ATP + H2O (R03905, EC 6.3.5.7). Catalysed by aspartyl-tRNA(Asn)/glutamyl-tRNA(Gln) amidotransferase subunit B: gatB; aspartyl-tRNA(Asn)/glutamyl-tRNA(Gln) amidotransferase subunit C: gatC.
L-Histidine => L-Histidyl-tRNA(His). ATP + L-Histidine + tRNA(His) <=> AMP + Diphosphate + L-Histidyl-tRNA(His) (R03655, EC 6.1.1.21). Catalysed by histidyl-tRNA synthetase: hisS (MUY14_32295).
L-Isoleucine => L-Isoleucyl-tRNA(Ile). ATP + L-Isoleucine + tRNA(Ile) <=> AMP + Diphosphate + L-Isoleucyl-tRNA(Ile) (R03656, EC 6.1.1.5). Catalysed by isoleucyl-tRNA synthetase: ileS (MUY14_20550), ileS (MUY14_21100).
L-Leucine => L-Leucyl-tRNA. ATP + L-Leucine + tRNA(Leu) <=> AMP + Diphosphate + L-Leucyl-tRNA (R03657, EC 6.1.1.4). Catalysed by leucyl-tRNA synthetase: leuS (MUY14_36910).
L-Methionine => L-Methionyl-tRNA. ATP + L-Methionine + tRNA(Met) <=> AMP + Diphosphate + L-Methionyl-tRNA (R03659, EC 6.1.1.10). Catalysed by methionyl-tRNA synthetase: metG (MUY14_42505).
L-Phenylalanine => L-Phenylalanyl-tRNA(Phe). ATP + L-Phenylalanine + tRNA(Phe) <=> AMP + Diphosphate + L-Phenylalanyl-tRNA(Phe) (R03660, EC 6.1.1.20). Catalysed by phenylalanyl-tRNA synthetase beta chain: pheT (MUY14_05645).
L-Serine => L-Seryl-tRNA(Ser). ATP + L-Serine + tRNA(Ser) <=> AMP + Diphosphate + L-Seryl-tRNA(Ser) (R03662, EC 6.1.1.11). Catalysed by seryl-tRNA synthetase: serS (MUY14_35675).
L-Threonine => L-Threonyl-tRNA(Thr). ATP + L-Threonine + tRNA(Thr) <=> AMP + Diphosphate + L-Threonyl-tRNA(Thr) (R03663, EC 6.1.1.3). Catalysed by threonyl-tRNA synthetase: thrS (MUY14_16795), thrS (MUY14_38815).
L-Tryptophan => L-Tryptophanyl-tRNA(Trp). ATP + L-Tryptophan + tRNA(Trp) <=> AMP + Diphosphate + L-Tryptophanyl-tRNA(Trp) (R03664, EC 6.1.1.2). Catalysed by tryptophanyl-tRNA synthetase: trpS (MUY14_32600), trpS (MUY14_44110).
L-Valine => L-Valyl-tRNA(Val). ATP + L-Valine + tRNA(Val) <=> AMP + Diphosphate + L-Valyl-tRNA(Val) (R03665, EC 6.1.1.9). Catalysed by valyl-tRNA synthetase: MUY14_03260.
L-Aspartate => L-Aspartyl-tRNA(Asp). tRNA(Asp) + L-Aspartate + ATP <=> L-Aspartyl-tRNA(Asp) + Diphosphate + AMP (R05577, EC 6.1.1.12). Catalysed by aspartyl-tRNA synthetase: aspS (MUY14_22885).
L-Serine => L-Seryl-tRNA(Sec). ATP + L-Serine + tRNA(Sec) <=> AMP + Diphosphate + L-Seryl-tRNA(Sec) (R08218, EC 6.1.1.11). Catalysed by seryl-tRNA synthetase: serS.
L-Seryl-tRNA(Sec) => L-Selenocysteinyl-tRNA(Sec). L-Seryl-tRNA(Sec) + Selenophosphoric acid <=> L-Selenocysteinyl-tRNA(Sec) + Orthophosphate (R08219, EC 2.9.1.1). Catalysed by L-seryl-tRNA(Ser) seleniumtransferase: selA (MUY14_12085).

[Other genes on the map]
MUY14_01065: tRNA-His [K14226]
MUY14_33605: tRNA-Trp [K14235]
